A KEGG organism pathway
Organism: Pseudomonas sp. 31-12 (Prokaryotes > Bacteria > other Gammaproteobacteria > Pseudomonas)
The steps and any description are KEGG's general ones. This genome's genes are matched to them by orthology.
Only part of this genome's gene assignments is listed here.

## Reactions
  Propenoyl-CoA <=> 3-Hydroxypropionyl-CoA. 3-Hydroxypropionyl-CoA <=> Propenoyl-CoA + H2O (R03045, EC 4.2.1.17). Catalysed by 3-hydroxyacyl-CoA dehydrogenase / enoyl-CoA hydratase / 3-hydroxybutyryl-CoA epimerase / enoyl-CoA isomerase: fadB (DJ564_10805).
  3-Oxopropanoate => Acetyl-CoA. 3-Oxopropanoate + CoA + NAD+ <=> Acetyl-CoA + CO2 + NADH + H+ (R00705, EC 1.2.1.18, 1.2.1.27). Catalysed by malonate-semialdehyde dehydrogenase (acetylating) / methylmalonate-semialdehyde dehydrogenase: mmsA (DJ564_04475), mmsA (DJ564_04545), mmsA (DJ564_13245).
  3-Oxopropanoate => Acetyl-CoA. 3-Oxopropanoate + CoA + NADP+ <=> Acetyl-CoA + CO2 + NADPH + H+ (R00706, EC 1.2.1.18). Catalysed by malonate-semialdehyde dehydrogenase (acetylating) / methylmalonate-semialdehyde dehydrogenase: mmsA.
  Oxaloacetate + Propanoyl-CoA <=> 2-Methylcitrate. 2-Methylcitrate + CoA <=> Propanoyl-CoA + Oxaloacetate + H2O (R00931, EC 2.3.3.5). Catalysed by 2-methylcitrate synthase: DJ564_10345.
  2-Methylcitrate => 2-Methyl-trans-aconitate. 2-Methylcitrate <=> 2-Methyl-trans-aconitate + H2O (R11263, EC 4.2.1.117). Catalysed by 2-methylcitrate dehydratase (2-methyl-trans-aconitate forming): acnD (DJ564_10350).
  2-Methyl-trans-aconitate <=> (Z)-But-2-ene-1,2,3-tricarboxylate (R11264, EC 5.3.3.-). Catalysed by 2-methylaconitate isomerase: prpF (DJ564_10355).
  (Z)-But-2-ene-1,2,3-tricarboxylate <=> (2S,3R)-3-Hydroxybutane-1,2,3-tricarboxylate. (2S,3R)-3-Hydroxybutane-1,2,3-tricarboxylate <=> (Z)-But-2-ene-1,2,3-tricarboxylate + H2O (R04425, EC 4.2.1.99). Catalysed by aconitate hydratase 2 / 2-methylisocitrate dehydratase: acnB (DJ564_14275).
  Enzyme N6-(dihydrolipoyl)lysine => Enzyme N6-(lipoyl)lysine. Enzyme N6-(dihydrolipoyl)lysine + NAD+ <=> Enzyme N6-(lipoyl)lysine + NADH + H+ (R07618, EC 1.8.1.4). Catalysed by dihydrolipoyl dehydrogenase: lpdA (DJ564_00750), lpdA (DJ564_09575), lpdA (DJ564_13950).
  3-Oxopropanoate <=> beta-Alanine. L-Alanine + 3-Oxopropanoate <=> Pyruvate + beta-Alanine (R00907, EC 2.6.1.18). Catalysed by beta-alanine--pyruvate transaminase: DJ564_04470.
  Acetyl-CoA => Malonyl-CoA. ATP + Acetyl-CoA + HCO3- <=> ADP + Orthophosphate + Malonyl-CoA (R00742, EC 6.4.1.2). Catalysed by acetyl-CoA carboxylase, biotin carboxylase subunit: accC (DJ564_04210); acetyl-CoA carboxylase carboxyl transferase subunit beta: DJ564_21735.
  (S)-Methylmalonate semialdehyde => Propanoyl-CoA. (S)-Methylmalonate semialdehyde + CoA + NAD+ <=> Propanoyl-CoA + CO2 + NADH + H+ (R00935, EC 1.2.1.27). Catalysed by malonate-semialdehyde dehydrogenase (acetylating) / methylmalonate-semialdehyde dehydrogenase: mmsA.

This pathway is Propanoate metabolism - Pseudomonas sp. 31-12.
KEGG pathway pssz00640
Class: Metabolism > Carbohydrate metabolism

## Modules complete in this genome
  Methylcitrate cycle (M00982)
